One subsystem of MAGs_co_7478 (ParkinsonLab/ChickenGIT_modeling), a genome-scale metabolic model of an organism or community that the file does not name: 3 reactions and 1 gene.

1. NADPH:oxidized-thioredoxin oxidoreductase, EC 1.8.1.9, 1.6.4.5
   H+ + NADPH + trdox → NADP + trdrd  (cytosol)
   Genes: MAGs_co_7478_fna9_3457_2543

2. L-cysteine,glutathione:NADP+ oxidoreductase (disulfide-forming), EC 1.8.1.9, 1.6.4.5
   NADPH + S-Glutathionyl-L-cysteine → NADP + L-Cysteine + GSH  (cytosol)
   Genes: MAGs_co_7478_fna9_3457_2543

3. methaneselenol:NADP+ oxidoreductase, EC 1.8.1.9, 1.6.4.5
   2 H+ + 2 NADPH + Methylselenic acid → 2 H2O + 2 NADP + Methaneselenol  (cytosol)
   Genes: MAGs_co_7478_fna9_3457_2543

Subsystem: thioredoxin pathway